One subsystem of 07_14_2015_model (marichards/methanococcus), a genome-scale metabolic model of an organism or community that the file does not name: 12 reactions and 13 genes.

1. L-Tyrosine:2-oxoglutarate aminotransferase, EC 2.6.1.1, 2.6.1.9, 2.6.1.5, 2.6.1.57
   2-Oxoglutarate + L-Tyrosine ⇌ L-Glutamate + p-hydroxyphenylpyruvate  (cytosol)
   Genes: mmp1072 or (mmp1216 and mmp1527)

2. 5-Amino-2-oxopentanoate:2-oxoglutarate aminotransferase, EC 2.6.1.9
   2-Oxoglutarate + L-histidinol-phosphate ⇌ L-Glutamate + imidazole_acetol-phosphate  (cytosol)
   Genes: mmp1216 and mmp1527

3. L-Phenylalanine:2-oxoglutarate aminotransferase, EC 2.6.1.1, 2.6.1.9, 2.6.1.5, 2.6.1.57, 2.6.1.58
   2-Oxoglutarate + L-Phenylalanine ⇌ L-Glutamate + Phenylpyruvate  (cytosol)
   Genes: mmp1072 or (mmp1216 and mmp1527)

4. 1-(5-Phospho-D-ribosyl)-ATP:pyrophosphate phosphoribosyl-transferase, EC 2.4.2.17
   ATP + PRPP → PPi + Phosphoribosyl-ATP  (cytosol)
   Genes: mmp0947

5. Phosphoribosyl-ATP pyrophosphohydrolase, EC 3.6.1.31
   H2O + Phosphoribosyl-ATP → PPi + Phosphoribosyl-AMP  (cytosol)
   Genes: mmp0280 and mmp0051

6. 1-(5-phospho-D-ribosyl)-AMP 1,6-hydrolase, EC 3.5.4.19
   H2O + Phosphoribosyl-AMP ⇌ phosphoribosylformiminoaicar-phosphate  (cytosol)
   Genes: mmp0280 and mmp0051

7. N-(5'-Phospho-D-ribosylformimino)-5-amino-1-, EC 5.3.1.16
   phosphoribosylformiminoaicar-phosphate ⇌ phosphoribulosylformimino-AICAR-phosphate  (cytosol)
   Genes: mmp0417

8. Imidazole-glycerol-3-phosphate synthase, EC 2.4.2.-, 4.1.3.-, 4.3.2.10
   L-Glutamine + phosphoribulosylformimino-AICAR-phosphate → H + L-Glutamate + AICAR + D-erythro-imidazol-glycerol-phosphate  (cytosol)
   Genes: (mmp0256 or mmp1082) and (mmp1722 or mmp1083)

9. D-erythro-1-(Imidazol-4-yl)glycerol 3-phosphate hydro-lyase, EC 4.2.1.19
   D-erythro-imidazol-glycerol-phosphate → H2O + imidazole_acetol-phosphate  (cytosol)
   Genes: mmp0548

10. L-Histidinol-phosphate phosphohydrolase, EC 3.1.3.15
   H2O + L-histidinol-phosphate → H + Phosphate + L-Histidinol  (cytosol)
   Genes: mmp0548

11. L-Histidinol:NAD+ oxidoreductase, EC 1.1.1.23
   NAD + L-Histidinol ⇌ H + NADH + L-Histidinal  (cytosol)
   Genes: mmp0968

12. L-Histidinal:NAD+ oxidoreductase, EC 1.1.1.23
   H2O + NAD + L-Histidinal → 2 H + NADH + L-Histidine  (cytosol)
   Genes: mmp0968

Genes: mmp0280, mmp0051, mmp0417, mmp1072, mmp1216, mmp1527, mmp0968, mmp0548, mmp0947, mmp0256, mmp1082, mmp1722, mmp1083

Subsystem: Histidine Biosynthesis